Caffeine metabolism in Bacillus cereus 03BB102
Subsystem of AGORA2 Bacillus cereus 03BB102, a genome-scale metabolic model of Bacillus cereus 03BB102, version 2.01. It holds 4 reactions and 1 gene.

1. 1,7-dimethylxanthine:oxygen oxidoreductase (17DMXOR)
   H2O + O2 + Paraxanthine -> 1,7-Dimethyluric acid + Hydrogen peroxide  (cytosol)
   Genes: WP_000939588.1

2. 1-methylxanthine:oxygen oxidoreductase (1MXOR)
   1-Methylxanthine + H2O + O2 -> 1-Methyluric acid + Hydrogen peroxide  (cytosol)
   Genes: WP_000939588.1

3. 3,7-dimethylxanthine:oxygen oxidoreductase (37DMXOR)
   3,7-Dimethylxanthine + H2O + O2 -> 3,7-Dimethyluric acid + Hydrogen peroxide  (cytosol)
   Genes: WP_000939588.1

4. 7-methylxanthine:oxygen oxidoreductase (MXOR)
   7-Methylxanthine + H2O + O2 -> 7-Methyluric acid + Hydrogen peroxide  (cytosol)
   Genes: WP_000939588.1